Path2Models BMID000000141675: Thiamine metabolism
Organism: Streptomyces sp. SirexAA-E
9 reactions and 13 genes.
The model assigns no subsystems; reactions are grouped by the KEGG pathway of their KEGG reaction, so a group may be only a fragment of its pathway. Arrows are two-way because the pipeline did not curate directions.

1. glycine oxidase, EC 1.4.3.19
   2-iminoacetate <=> glycine  (intracellular)
   Genes: SACTE_1539

2. L-cysteine:[ThiI] sulfurtransferase, EC 2.8.1.7
   L-cysteine zwitterion + [Enzyme]-cysteine <=> L-alanine zwitterion + [Enzyme]-S-sulfanylcysteine  (intracellular)
   Genes: SACTE_1344 or SACTE_1583 or SACTE_4687

3. ATP:4-amino-2-methyl-5-phosphomethylpyrimidine phosphotransferase, EC 2.7.4.7
   2-Methyl-4-amino-5-hydroxymethylpyrimidine diphosphate + ADP <=> ATP + 4-amino-2-methyl-5-phosphonatomethylpyrimidine(2-)  (intracellular)
   Genes: SACTE_4784 or MetaCyc_GHMW_4862_MONOMER

4. ATP:4-amino-5-hydroxymethyl-2-methylpyrimidine 5-phosphotransferase, EC 2.7.1.49
   H(+) + ADP + 4-amino-2-methyl-5-phosphonatomethylpyrimidine(2-) <=> ATP + 4-amino-5-hydroxymethyl-2-methylpyrimidine  (intracellular)
   Genes: SACTE_4784

5. R03472
   4-amino-5-hydroxymethyl-2-methylpyrimidine <=> 5-amino-1-(5-phosphonato-D-ribosyl)imidazol-3-ium  (intracellular)
   Genes: SACTE_3361

6. 2-methyl-4-amino-5-hydroxymethylpyrimidine-diphosphate:4-methyl-5-(2-phosphoethyl)-thiazole 2-methyl-4-aminopyridine-5-methenyltransferase, EC 2.5.1.3
   H(+) + 2-Methyl-4-amino-5-hydroxymethylpyrimidine diphosphate + 4-methyl-5-(2-phosphonatooxyethyl)thiazole(2-) <=> diphosphate(3-) + thiamine(1+) monophosphate(2-)  (intracellular)
   Genes: SACTE_1536 or MetaCyc_GHMW_1552_MONOMER

7. ATP:thiamin-phosphate phosphotransferase, EC 2.7.4.16
   ATP + thiamine(1+) monophosphate(2-) <=> ADP + Thiamine diphosphate  (intracellular)
   Genes: SACTE_4783 or MetaCyc_GHMW_4861_MONOMER

8. Thiamin diphosphate phosphohydrolase, EC 3.6.1.15
   H2O + Thiamine diphosphate <=> H(+) + thiamine(1+) monophosphate(2-) + phosphate  (intracellular)
   Genes: SACTE_4783

9. 1-Deoxy-D-xylulose-5-phosphate pyruvate-lyase (carboxylating), EC 2.2.1.7
   H(+) + pyruvate + D-glyceraldehyde 3-phosphate <=> CO(2) + 1-deoxy-D-xylulose 5-phosphate(2-)  (intracellular)
   Genes: SACTE_5243 or MetaCyc_GHMW_5325_MONOMER

Genes: SACTE_4783, MetaCyc_GHMW_4861_MONOMER, SACTE_1539, SACTE_1344, SACTE_1583, SACTE_4687, SACTE_3361, SACTE_4784, MetaCyc_GHMW_4862_MONOMER, SACTE_1536, MetaCyc_GHMW_1552_MONOMER, SACTE_5243, MetaCyc_GHMW_5325_MONOMER